iEde2091 (ssbio/E_dermatitidis_model): Lipoic acid metabolism
Organism: an organism or community that the file does not name
10 reactions.
The model file names no subsystems; reactions are grouped by the subsystem or pathway that their identifiers have in BiGG, VMH, KEGG or MetaCyc, so a group may be only a fragment of its pathway.

1. octanoyl-[acp]:protein N6-octanoyltransferase
   Octanoyl-ACP + Apoprotein -> Protein N6-(octanoyl)lysine + ACP  (cytosol)

2. protein N6-(octanoyl)lysine:sulfur sulfurtransferase
   2 S-Adenosyl-L-methionine + Protein N6-(octanoyl)lysine + 2 S-donor -> 2 L-Methionine + Protein N6-(lipoyl)lysine + 2 5'-Deoxyadenosine  (cytosol)

3. octanoyl-[acp]:sulfur sulfurtransferase
   2 S-Adenosyl-L-methionine + Octanoyl-ACP + 2 S-donor -> 2 L-Methionine + 2 5'-Deoxyadenosine + Lipoyl-ACP  (cytosol)

4. lipoyl-[acp]:protein N6-lipoyltransferase
   Apoprotein + Lipoyl-ACP -> ACP + Protein N6-(lipoyl)lysine  (cytosol)

5. ATP:lipoate adenylyltransferase
   ATP + (R)-Lipoic acid -> PPi + Lipoyl-AMP  (cytosol)

6. rxn07585
   Apoprotein + Lipoyl-AMP -> AMP + Protein N6-(lipoyl)lysine  (cytosol)

7. lipoyl-[acp]:protein N6-lipoyltransferase
   Lipoyl-ACP + Apoprotein -> ACP + Protein N6-(lipoyl)lysine  (mitochondrial intermembrane space)

8. octanoyl-[acp]:protein N6-octanoyltransferase
   Octanoyl-ACP + Apoprotein -> ACP + Protein N6-(octanoyl)lysine  (mitochondrial intermembrane space)

9. octanoyl-[acp]:protein N6-octanoyltransferase
   Octanoyl-ACP + Apoprotein -> Protein N6-(octanoyl)lysine + ACP  (extracellular space)

10. lipoyl-[acp]:protein N6-lipoyltransferase
   Apoprotein + Lipoyl-ACP -> ACP + Protein N6-(lipoyl)lysine  (extracellular space)